Cardiolipin Biosynthesis CL(8:0/13:0/i-16:0/i-22:0) (SMP0227831)

Organism: Homo sapiens
Category: Metabolite Pathway / Metabolic

Description:
Cardiolipin (CL) is an important component of the inner mitochondrial membrane where it constitutes about 20% of the total lipid composition. It is essential for the optimal function of numerous enzymes that are involved in mitochondrial energy metabolism (Wikipedia). Cardiolipin biosynthesis occurs mainly in the mitochondria, but there also exists an alternative synthesis route for CDP-diacylglycerol that takes place in the endoplasmic reticulum. This second route may supplement this pathway. All membrane-localized enzymes are coloured dark green in the image. First, dihydroxyacetone phosphate (or glycerone phosphate) from glycolysis is used by the cytosolic enzyme glycerol-3-phosphate dehydrogenase [NAD(+)] to synthesize sn-glycerol 3-phosphate. Second, the mitochondrial outer membrane enzyme glycerol-3-phosphate acyltransferase esterifies an acyl-group to the sn-1 position of sn-glycerol 3-phosphate to form 1-acyl-sn-glycerol 3-phosphate (lysophosphatidic acid or LPA). Third, the enzyme 1-acyl-sn-glycerol-3-phosphate acyltransferase converts LPA into phosphatidic acid (PA or 1,2-diacyl-sn-glycerol 3-phosphate) by esterifying an acyl-group to the sn-2 position of the glycerol backbone. PA is then transferred to the inner mitochondrial membrane to continue cardiolipin synthesis. Fourth, magnesium-dependent phosphatidate cytidylyltransferase catalyzes the conversion of PA into CDP-diacylglycerol. Fifth, CDP-diacylglycerol--glycerol-3-phosphate 3-phosphatidyltransferase synthesizes phosphatidylglycerophosphate (PGP). Sixth, phosphatidylglycerophosphatase and protein-tyrosine phosphatase dephosphorylates PGP to form phosphatidylglycerol (PG). Last, cardiolipin synthase catalyzes the synthesis of cardiolipin by transferring a phosphatidyl group from a second CDP-diacylglycerol to PG. It requires a divalent metal cation cofactor.

Proteins:
Glycerol-3-phosphate dehydrogenase [NAD(+)], cytoplasmic (GPD1, P21695); 1-Acyl-sn-glycerol-3-phosphate acyltransferase epsilon (AGPAT5, Q9NUQ2); Phosphatidate cytidylyltransferase 2 (CDS2, O95674); CDP-diacylglycerol--glycerol-3-phosphate 3-phosphatidyltransferase, mitochondrial (PGS1, Q32NB8); Phosphatidylglycerophosphatase and protein-tyrosine phosphatase 1 (PTPMT1, Q8WUK0); Cardiolipin synthase (CRLS1, Q9UJA2); Glycerol-3-phosphate acyltransferase

Genes in the diagram:
GPAM

Metabolites:
CDP-DG(i-16:0/i-22:0); Coenzyme A; Cytidine monophosphate; Cytidine triphosphate; Dihydroxyacetone phosphate; Glycerol 3-phosphate; Hydrogen Ion; LysoPA(8:0/0:0); NAD; NADH; Octanoyl-CoA; PA(8:0/13:0); PG(16:0/16:0); Phosphate; Pyrophosphate; Tridecanoyl-CoA; Water

Reactions among these elements:
1. Dihydroxyacetone phosphate + NADH => Glycerol 3-phosphate + NAD; enzyme: Glycerol-3-phosphate dehydrogenase [NAD(+)], cytoplasmic (GPD1)
2. Octanoyl-CoA + Glycerol 3-phosphate => Coenzyme A + LysoPA(8:0/0:0); enzyme: Glycerol-3-phosphate acyltransferase (GPAM)
3. LysoPA(8:0/0:0) + Tridecanoyl-CoA => Coenzyme A + PA(8:0/13:0); enzyme: 1-Acyl-sn-glycerol-3-phosphate acyltransferase epsilon

References:
PMID 16678169, PMID 21173190, PMID 22409430, PMID 18238778, PMID 16460752, PMID 24549054, PMID 7772607, PMID 14702039, PMID 17974005